glycolysis I (from glucose 6-phosphate) in an organism or community that the file does not name
Subsystem of SRR22360819_bin.4 (ParkinsonLab/Chicken_microbiome), a genome-scale metabolic model of an organism or community that the file does not name. It holds 34 reactions and 7 genes.

1. ATP:pyruvate 2-O-phosphotransferase (rxn00148_c0), EC 2.7.1.40
   H+ + ADP + Phosphoenolpyruvate → ATP + Pyruvate  (cytosol)
   Genes: k141_156029_4185_2785
   KEGG R00200; MetaNetX MNXR103371

2. GTP:pyruvate 2-O-phosphotransferase (rxn00304_c0), EC 2.7.1.40
   H+ + Phosphoenolpyruvate + GDP → Pyruvate + GTP  (cytosol)
   Genes: k141_156029_4185_2785
   KEGG R00430; MetaNetX MNXR100460

3. UTP:pyruvate 2-O-phosphotransferase (rxn00460_c0), EC 2.7.1.40
   H+ + UDP + Phosphoenolpyruvate → Pyruvate + UTP  (cytosol)
   Genes: k141_156029_4185_2785
   KEGG R00659; MetaNetX MNXR103372

4. UTP:D-fructose-6-phosphate 1-phosphotransferase (rxn00556_c0), EC 2.7.1.11
   UTP + D-fructose-6-phosphate → H+ + UDP + D-fructose-1,6-bisphosphate  (cytosol)
   Genes: k141_160671_30690_31754 or k141_184456_9711_10667
   KEGG R00769; MetaNetX MNXR106676

5. D-fructose-1,6-bisphosphate D-glyceraldehyde-3-phosphate-lyase (glycerone-phosphate-forming) (rxn00786_c0), EC 4.1.2.13, 4.1.2.7
   D-fructose-1,6-bisphosphate ⇌ Glycerone-phosphate + Glyceraldehyde3-phosphate  (cytosol)
   Genes: k141_36359_5958_6818
   KEGG R01068; MetaNetX MNXR99459

6. Sedoheptulose 1,7-bisphosphate D-glyceraldehyde-3-phosphate-lyase (rxn01334_c0), EC 4.1.2.13, 4.1.2.7
   Sedoheptulose 1,7-bisphosphate ⇌ Glycerone-phosphate + D-Erythrose4-phosphate  (cytosol)
   Genes: k141_36359_5958_6818
   KEGG R01829; MetaNetX MNXR99461

7. D-Fructose 1-phosphate D-glyceraldehyde-3-phosphate-lyase (rxn01870_c0), EC 4.1.2.13, 4.1.2.7
   D-fructose-1-phosphate ⇌ Glycerone-phosphate + D-Glyceraldehyde  (cytosol)
   Genes: k141_36359_5958_6818
   KEGG R02568; MetaNetX MNXR99460

8. beta-D-fructose-1,6-bisphosphate D-glyceraldehyde-3-phosphate-lyase (glycerone-phosphate-forming) (rxn15116_c0), EC 4.1.2.13, 4.1.2.7
   1,6-di-O-phosphonato-beta-D-fructofuranose ⇌ Glycerone-phosphate + Glyceraldehyde3-phosphate  (cytosol)
   Genes: k141_36359_5958_6818

9. D-Glyceraldehyde-3-phosphate:NAD+ oxidoreductase(phosphorylating) (rxn00781_c0), EC 1.2.1.12
   NAD + Phosphate + Glyceraldehyde3-phosphate ⇌ H+ + NADH + 1,3-Bisphospho-D-glycerate  (cytosol)
   Genes: k141_36359_7051_8049
   KEGG R01061; MetaNetX MNXR100040

10. UTP:Sedoheptulose 7-phosphate 1-phosphotransferase (rxn01347_c0), EC 2.7.1.11
   UTP + Sedoheptulose7-phosphate → H+ + UDP + Sedoheptulose 1,7-bisphosphate  (cytosol)
   Genes: k141_160671_30690_31754 or k141_184456_9711_10667

11. UTP:D-Tagatose 6-phosphate 1-phosphotransferase (rxn02316_c0), EC 2.7.1.11
   UTP + D-Tagatose 6-phosphate → H+ + UDP + D-Tagatose 1,6-biphosphate  (cytosol)
   Genes: k141_160671_30690_31754 or k141_184456_9711_10667
   KEGG R03238; MetaNetX MNXR108040

12. UTP:D-fructose-6-phosphate 1-phosphotransferase (rxn15065_c0), EC 2.7.1.11
   UTP + 6-O-phosphonato-beta-D-fructofuranose → H+ + UDP + 1,6-di-O-phosphonato-beta-D-fructofuranose  (cytosol)
   Genes: k141_160671_30690_31754 or k141_184456_9711_10667

13. D-glucose-6-phosphate aldose-ketose-isomerase (rxn00558_c0), EC 5.3.1.9
   D-glucose-6-phosphate ⇌ D-fructose-6-phosphate  (cytosol)
   Genes: k141_130076_9891_8764
   KEGG R00771; MetaNetX MNXR106678

14. ATP:D-fructose-6-phosphate 1-phosphotransferase (rxn00545_c0), EC 2.7.1.11
   ATP + D-fructose-6-phosphate → H+ + ADP + D-fructose-1,6-bisphosphate  (cytosol)
   Genes: k141_160671_30690_31754 or k141_184456_9711_10667
   KEGG R00756; MetaNetX MNXR106666

15. CTP:D-fructose-6-phosphate 1-phosphotransferase (rxn00554_c0), EC 2.7.1.11
   CTP + D-fructose-6-phosphate → H+ + CDP + D-fructose-1,6-bisphosphate  (cytosol)
   Genes: k141_160671_30690_31754 or k141_184456_9711_10667
   KEGG R00767; MetaNetX MNXR106674

16. CTP:pyruvate 2-O-phosphotransferase (rxn00411_c0), EC 2.7.1.40
   H+ + Phosphoenolpyruvate + CDP → Pyruvate + CTP  (cytosol)
   Genes: k141_156029_4185_2785
   KEGG R00572; MetaNetX MNXR103373

17. CTP:Sedoheptulose 7-phosphate 1-phosphotransferase (rxn01346_c0), EC 2.7.1.11
   CTP + Sedoheptulose7-phosphate → H+ + CDP + Sedoheptulose 1,7-bisphosphate  (cytosol)
   Genes: k141_160671_30690_31754 or k141_184456_9711_10667

18. CTP:D-Tagatose 6-phosphate 1-phosphotransferase (rxn02315_c0), EC 2.7.1.11
   CTP + D-Tagatose 6-phosphate → H+ + CDP + D-Tagatose 1,6-biphosphate  (cytosol)
   Genes: k141_160671_30690_31754 or k141_184456_9711_10667
   KEGG R03237; MetaNetX MNXR108039

19. CTP:D-fructose-6-phosphate 1-phosphotransferase (rxn15063_c0), EC 2.7.1.11
   CTP + 6-O-phosphonato-beta-D-fructofuranose → H+ + CDP + 1,6-di-O-phosphonato-beta-D-fructofuranose  (cytosol)
   Genes: k141_160671_30690_31754 or k141_184456_9711_10667

20. ITP:D-fructose-6-phosphate 1-phosphotransferase (rxn00557_c0), EC 2.7.1.11
   ITP + D-fructose-6-phosphate → H+ + IDP + D-fructose-1,6-bisphosphate  (cytosol)
   Genes: k141_160671_30690_31754 or k141_184456_9711_10667
   KEGG R00770; MetaNetX MNXR106677

21. ITP:pyruvate 2-O-phosphotransferase (rxn00517_c0), EC 2.7.1.40
   H+ + Phosphoenolpyruvate + IDP → Pyruvate + ITP  (cytosol)
   Genes: k141_156029_4185_2785
   KEGG R00724; MetaNetX MNXR103374

22. ITP:Sedoheptulose 7-phosphate 1-phosphotransferase (rxn01348_c0), EC 2.7.1.11
   ITP + Sedoheptulose7-phosphate → H+ + IDP + Sedoheptulose 1,7-bisphosphate  (cytosol)
   Genes: k141_160671_30690_31754 or k141_184456_9711_10667

23. ITP:D-Tagatose 6-phosphate 1-phosphotransferase (rxn02317_c0), EC 2.7.1.11
   ITP + D-Tagatose 6-phosphate → H+ + IDP + D-Tagatose 1,6-biphosphate  (cytosol)
   Genes: k141_160671_30690_31754 or k141_184456_9711_10667
   KEGG R03239; MetaNetX MNXR108041

24. ITP:D-fructose-6-phosphate 1-phosphotransferase (rxn15066_c0), EC 2.7.1.11
   ITP + 6-O-phosphonato-beta-D-fructofuranose → H+ + IDP + 1,6-di-O-phosphonato-beta-D-fructofuranose  (cytosol)
   Genes: k141_160671_30690_31754 or k141_184456_9711_10667

25. beta-D-Glucose 6-phosphate ketol-isomerase (rxn02380_c0), EC 5.3.1.9
   beta-D-Glucose 6-phosphate ⇌ D-fructose-6-phosphate  (cytosol)
   Genes: k141_130076_9891_8764

26. dATP:pyruvate 2-O-phosphotransferase (rxn00840_c0), EC 2.7.1.40
   H+ + Phosphoenolpyruvate + dADP → Pyruvate + dATP  (cytosol)
   Genes: k141_156029_4185_2785
   KEGG R01138; MetaNetX MNXR97145

27. 2-Phospho-D-glycerate 2,3-phosphomutase (rxn01106_c0), EC 5.4.2.12
   2-Phospho-D-glycerate ⇌ 3-Phosphoglycerate  (cytosol)
   Genes: k141_35766_9119_7911
   KEGG R01518; MetaNetX MNXR102547

28. ATP:Sedoheptulose 7-phosphate 1-phosphotransferase (rxn01343_c0), EC 2.7.1.11
   ATP + Sedoheptulose7-phosphate → H+ + ADP + Sedoheptulose 1,7-bisphosphate  (cytosol)
   Genes: k141_160671_30690_31754 or k141_184456_9711_10667
   KEGG R01843; MetaNetX MNXR102510

29. dGTP:pyruvate 2-O-phosphotransferase (rxn01354_c0), EC 2.7.1.40
   H+ + Phosphoenolpyruvate + dGDP → Pyruvate + dGTP  (cytosol)
   Genes: k141_156029_4185_2785
   KEGG R01858; MetaNetX MNXR95613

30. NTP:pyruvate O2-phosphotransferase (rxn01667_c0), EC 2.7.1.40
   H+ + Phosphoenolpyruvate + NDP → Pyruvate + NTP  (cytosol)
   Genes: k141_156029_4185_2785
   KEGG R02320; MetaNetX MNXR107441

31. alpha-D-Glucose 6-phosphate ketol-isomerase (rxn01977_c0), EC 5.3.1.9
   D-glucose-6-phosphate ⇌ beta-D-Glucose 6-phosphate  (cytosol)
   Genes: k141_130076_9891_8764

32. ATP:D-tagatose-6-phosphate 1-phosphotransferase (rxn02314_c0), EC 2.7.1.11
   ATP + D-Tagatose 6-phosphate → H+ + ADP + D-Tagatose 1,6-biphosphate  (cytosol)
   Genes: k141_160671_30690_31754 or k141_184456_9711_10667
   KEGG R03236; MetaNetX MNXR102509

33. alpha-D-Glucose 6-phosphate ketol-isomerase (rxn15364_c0), EC 5.3.1.9
   6-O-phosphonato-alpha-D-glucopyranose ⇌ 6-O-phosphonato-beta-D-fructofuranose  (cytosol)
   Genes: k141_130076_9891_8764

34. ATP:D-fructose-6-phosphate 1-phosphotransferase (rxn15493_c0), EC 2.7.1.11
   ATP + 6-O-phosphonato-beta-D-fructofuranose → H+ + ADP + 1,6-di-O-phosphonato-beta-D-fructofuranose  (cytosol)
   Genes: k141_160671_30690_31754 or k141_184456_9711_10667

Genes: k141_156029_4185_2785, k141_160671_30690_31754, k141_184456_9711_10667, k141_130076_9891_8764, k141_36359_7051_8049, k141_36359_5958_6818, k141_35766_9119_7911